One subsystem of Aliivibrio_sp_A16_bc60_testmultiplegenomes (TheMEMOLab/SalmonMicrobialGenomeAtlas_SMGA), a genome-scale metabolic model of an organism or community that the file does not name: 17 reactions and 19 genes.
The model file names no subsystems; reactions are grouped by the subsystem or pathway that their identifiers have in BiGG, VMH, KEGG or MetaCyc, so a group may be only a fragment of its pathway.

1. ATP D ribose 5 phosphotransferase, EC 2.7.1.15
   ATP + D-Ribose => H+ + ADP + Alpha-D-Ribose 5-phosphate  (cytosol)
   Genes: Aliivibrio_sp._A16_bc60__testmultiplegenomes.RAST.CDS.2147

2. ATP D ribose 5 phosphate diphosphotransferase, EC 2.7.6.1
   ATP + Alpha-D-Ribose 5-phosphate <=> H+ + AMP + 5-Phospho-alpha-D-ribose 1-diphosphate  (cytosol)
   Genes: Aliivibrio_sp._A16_bc60__testmultiplegenomes.RAST.CDS.1385

3. D ribose 5 phosphate aldose ketose isomerase, EC 5.3.1.6
   Alpha-D-Ribose 5-phosphate <=> D-Ribulose 5-phosphate  (cytosol)
   Genes: Aliivibrio_sp._A16_bc60__testmultiplegenomes.RAST.CDS.123

4. D Ribulose 5 phosphate 3 epimerase, EC 5.1.3.1
   D-Ribulose 5-phosphate <=> D-Xylulose 5-phosphate  (cytosol)
   Genes: Aliivibrio_sp._A16_bc60__testmultiplegenomes.RAST.CDS.327

5. Sedoheptulose 7 phosphate D glyceraldehyde 3 phosphate glycolaldehyde transferase, EC 2.2.1.1
   Glyceraldehyde 3-phosphate + Sedoheptulose 7-phosphate <=> Alpha-D-Ribose 5-phosphate + D-Xylulose 5-phosphate  (cytosol)
   Genes: Aliivibrio_sp._A16_bc60__testmultiplegenomes.RAST.CDS.164 or Aliivibrio_sp._A16_bc60__testmultiplegenomes.RAST.CDS.4005

6. D Ribose 1 5 phosphomutase, EC 5.4.2.2, 5.4.2.7
   Alpha-D-Ribose 1-phosphate <=> Alpha-D-Ribose 5-phosphate  (cytosol)
   Genes: Aliivibrio_sp._A16_bc60__testmultiplegenomes.RAST.CDS.1112

7. ATP 2 dehydro 3 deoxy D gluconate 6 phosphotransferase, EC 2.7.1.178, 2.7.1.45
   ATP + 2-Dehydro-3-deoxy-D-gluconate => H+ + ADP + 2-Dehydro-3-deoxy-D-gluconate 6-phosphate  (cytosol)
   Genes: Aliivibrio_sp._A16_bc60__testmultiplegenomes.RAST.CDS.2783 or Aliivibrio_sp._A16_bc60__testmultiplegenomes.RAST.CDS.2955

8. 2 dehydro 3 deoxy D gluconate 6 phosphate D glyceraldehyde 3 phosphate lyase, EC 4.1.2.-, 4.1.2.14
   2-Dehydro-3-deoxy-D-gluconate 6-phosphate => Pyruvate + Glyceraldehyde 3-phosphate  (cytosol)
   Genes: Aliivibrio_sp._A16_bc60__testmultiplegenomes.RAST.CDS.1902 or Aliivibrio_sp._A16_bc60__testmultiplegenomes.RAST.CDS.700 or Aliivibrio_sp._A16_bc60__testmultiplegenomes.RAST.CDS.2954 or Aliivibrio_sp._A16_bc60__testmultiplegenomes.RAST.CDS.2782

9. 2 deoxy D ribose 5 phosphate acetaldehyde lyase D glyceraldehyde 3 phosphate forming, EC 4.1.2.4
   2-Deoxy-D-ribose 5-phosphate <=> Acetaldehyde + Glyceraldehyde 3-phosphate  (cytosol)
   Genes: Aliivibrio_sp._A16_bc60__testmultiplegenomes.RAST.CDS.1110

10. sedoheptulose 7 phosphate D glyceraldehyde 3 phosphate glyceronetransferase, EC 2.2.1.2
   Glyceraldehyde 3-phosphate + Sedoheptulose 7-phosphate <=> D-Fructose 6-phosphate + D-Erythrose 4-phosphate  (cytosol)
   Genes: Aliivibrio_sp._A16_bc60__testmultiplegenomes.RAST.CDS.4004

11. ATP D Gluconate 6 phosphotransferase, EC 2.7.1.12
   ATP + D-Gluconate => H+ + ADP + 6-Phospho-D-gluconate  (cytosol)
   Genes: Aliivibrio_sp._A16_bc60__testmultiplegenomes.RAST.CDS.1900

12. 6 phospho D gluconate NADP plus 2 oxidoreductase decarboxylating, EC 1.1.1.351, 1.1.1.44
   NADP+ + 6-Phospho-D-gluconate => CO2 + NADPH + D-Ribulose 5-phosphate  (cytosol)
   Genes: Aliivibrio_sp._A16_bc60__testmultiplegenomes.RAST.CDS.3644 or Aliivibrio_sp._A16_bc60__testmultiplegenomes.RAST.CDS.3644

13. 6 Phospho D gluconate hydro lyase2 dehydro 3 deoxy 6 phospho D gluconate forming, EC 4.2.1.12
   6-Phospho-D-gluconate => H2O + 2-Dehydro-3-deoxy-D-gluconate 6-phosphate  (cytosol)
   Genes: Aliivibrio_sp._A16_bc60__testmultiplegenomes.RAST.CDS.1899

14. 6 Phospho D gluconate hydro lyase2 dehydro 3 deoxy 6 phospho D gluconate forming, EC 4.2.1.12
   6-Phospho-D-gluconate => H2O + 2-Dehydro-3-deoxy-D-galactonate 6-phosphate  (cytosol)
   Genes: Aliivibrio_sp._A16_bc60__testmultiplegenomes.RAST.CDS.1899

15. 6 Phospho D glucono 1 5 lactone lactonohydrolase, EC 3.1.1.31
   H2O + 6-phospho-D-glucono-1,5-lactone => H+ + 6-Phospho-D-gluconate  (cytosol)
   Genes: Aliivibrio_sp._A16_bc60__testmultiplegenomes.RAST.CDS.3643

16. 2 deoxy D ribose 1 phosphate 1 5 phosphomutase, EC 5.4.2.7
   2-Deoxy-D-ribose 1-phosphate <=> 2-Deoxy-D-ribose 5-phosphate  (cytosol)
   Genes: Aliivibrio_sp._A16_bc60__testmultiplegenomes.RAST.CDS.1112

17. R02750, EC 2.7.1.15
   H+ + ADP + 2-Deoxy-D-ribose 5-phosphate <=> ATP + Deoxyribose  (cytosol)
   Genes: Aliivibrio_sp._A16_bc60__testmultiplegenomes.RAST.CDS.2147

Genes: Aliivibrio_sp._A16_bc60__testmultiplegenomes.RAST.CDS.1385, Aliivibrio_sp._A16_bc60__testmultiplegenomes.RAST.CDS.2147, Aliivibrio_sp._A16_bc60__testmultiplegenomes.RAST.CDS.123, Aliivibrio_sp._A16_bc60__testmultiplegenomes.RAST.CDS.1112, Aliivibrio_sp._A16_bc60__testmultiplegenomes.RAST.CDS.1110, Aliivibrio_sp._A16_bc60__testmultiplegenomes.RAST.CDS.3644, Aliivibrio_sp._A16_bc60__testmultiplegenomes.RAST.CDS.327, Aliivibrio_sp._A16_bc60__testmultiplegenomes.RAST.CDS.2783, Aliivibrio_sp._A16_bc60__testmultiplegenomes.RAST.CDS.2955, Aliivibrio_sp._A16_bc60__testmultiplegenomes.RAST.CDS.164, Aliivibrio_sp._A16_bc60__testmultiplegenomes.RAST.CDS.4005, Aliivibrio_sp._A16_bc60__testmultiplegenomes.RAST.CDS.1900, Aliivibrio_sp._A16_bc60__testmultiplegenomes.RAST.CDS.4004, Aliivibrio_sp._A16_bc60__testmultiplegenomes.RAST.CDS.3643, Aliivibrio_sp._A16_bc60__testmultiplegenomes.RAST.CDS.1899, Aliivibrio_sp._A16_bc60__testmultiplegenomes.RAST.CDS.1902, Aliivibrio_sp._A16_bc60__testmultiplegenomes.RAST.CDS.700, Aliivibrio_sp._A16_bc60__testmultiplegenomes.RAST.CDS.2954, Aliivibrio_sp._A16_bc60__testmultiplegenomes.RAST.CDS.2782

Subsystem: Pentose phosphate pathway